Pathway: 2-Oxocarboxylic acid metabolism - Anabaena sp. WA102
KEGG pathway awa01210
Organism: Anabaena sp. WA102 (Prokaryotes > Bacteria > Cyanobacteriota > Anabaena)
The steps and any description are KEGG's general ones. This genome's genes are matched to them by orthology.
Class: Pathway map

Citrate cycle, first carbon oxidation, oxaloacetate => 2-oxoglutarate (module M00010, complete in this genome):
1) Oxaloacetate + Acetyl-CoA => Citrate. Citrate + CoA <=> Acetyl-CoA + H2O + Oxaloacetate (R00351, EC 2.3.3.1, 2.3.3.5). Catalysed by citrate synthase: AA650_05025.
2) Citrate => Isocitrate. Citrate <=> cis-Aconitate + H2O (R01325, EC 4.2.1.3). Catalysed by aconitate hydratase 2 / 2-methylisocitrate dehydratase: AA650_03935. Then: Isocitrate <=> cis-Aconitate + H2O (R01900, EC 4.2.1.3). Catalysed by aconitate hydratase 2 / 2-methylisocitrate dehydratase: AA650_03935. Alternatively: Citrate <=> Isocitrate (R01324, EC 4.2.1.3). Catalysed by aconitate hydratase 2 / 2-methylisocitrate dehydratase: AA650_03935.
3) Isocitrate => 2-Oxoglutarate. Isocitrate + NADP+ <=> Oxalosuccinate + NADPH + H+ (R01899, EC 1.1.1.42). Catalysed by isocitrate dehydrogenase: AA650_13435. Then: Oxalosuccinate <=> 2-Oxoglutarate + CO2 (R00268, EC 1.1.1.42). Catalysed by isocitrate dehydrogenase: AA650_13435. Alternatively: Isocitrate + NADP+ <=> 2-Oxoglutarate + CO2 + NADPH + H+ (R00267, EC 1.1.1.42). Catalysed by isocitrate dehydrogenase: AA650_13435.

Ornithine biosynthesis, glutamate => ornithine (module M00028, complete in this genome):
1) L-Glutamate => N-Acetyl-L-glutamate. Acetyl-CoA + L-Glutamate <=> CoA + N-Acetyl-L-glutamate (R00259, EC 2.3.1.1). Catalysed by glutamate N-acetyltransferase / amino-acid N-acetyltransferase: AA650_14425.
2) N-Acetyl-L-glutamate => N-Acetyl-L-glutamate 5-phosphate. ATP + N-Acetyl-L-glutamate <=> ADP + N-Acetyl-L-glutamate 5-phosphate (R02649, EC 2.7.2.8). Catalysed by acetylglutamate kinase: AA650_03900.
3) N-Acetyl-L-glutamate 5-phosphate => N-Acetyl-L-glutamate 5-semialdehyde. N-Acetyl-L-glutamate 5-semialdehyde + Orthophosphate + NADP+ <=> N-Acetyl-L-glutamate 5-phosphate + NADPH + H+ (R03443, EC 1.2.1.38). Catalysed by N-acetyl-gamma-glutamyl-phosphate reductase: argC (AA650_11175).
4) N-Acetyl-L-glutamate 5-semialdehyde => N-Acetylornithine. N-Acetylornithine + 2-Oxoglutarate <=> N-Acetyl-L-glutamate 5-semialdehyde + L-Glutamate (R02283, EC 2.6.1.11). Catalysed by acetylornithine/N-succinyldiaminopimelate aminotransferase: AA650_10650.
5) N-Acetylornithine => L-Ornithine. N-Acetylornithine + L-Glutamate <=> L-Ornithine + N-Acetyl-L-glutamate (R02282, EC 2.3.1.35). Catalysed by glutamate N-acetyltransferase / amino-acid N-acetyltransferase: AA650_14425.

Leucine biosynthesis, 2-oxoisovalerate => 2-oxoisocaproate (module M00432, complete in this genome):
1) 3-Methyl-2-oxobutanoic acid + Acetyl-CoA => alpha-Isopropylmalate. alpha-Isopropylmalate + CoA <=> Acetyl-CoA + 3-Methyl-2-oxobutanoic acid + H2O (R01213, EC 2.3.3.13). Catalysed by 2-isopropylmalate synthase: AA650_00275, AA650_07665.
2) alpha-Isopropylmalate => (2R,3S)-3-Isopropylmalate. alpha-Isopropylmalate <=> 2-Isopropylmaleate + H2O (R03968, EC 4.2.1.33). Catalysed by 3-isopropylmalate/(R)-2-methylmalate dehydratase large subunit: AA650_03505; 3-isopropylmalate/(R)-2-methylmalate dehydratase small subunit: AA650_03510. Then: (2R,3S)-3-Isopropylmalate <=> 2-Isopropylmaleate + H2O (R04001, EC 4.2.1.33). Catalysed by 3-isopropylmalate/(R)-2-methylmalate dehydratase large subunit: AA650_03505; 3-isopropylmalate/(R)-2-methylmalate dehydratase small subunit: AA650_03510.
3) (2R,3S)-3-Isopropylmalate => 4-Methyl-2-oxopentanoate. (2R,3S)-3-Isopropylmalate + NAD+ <=> (2S)-2-Isopropyl-3-oxosuccinate + NADH + H+ (R04426, EC 1.1.1.85). Catalysed by 3-isopropylmalate dehydrogenase: AA650_06185. Then: 4-Methyl-2-oxopentanoate + CO2 <=> (2S)-2-Isopropyl-3-oxosuccinate (R01652). Non-enzymatic.

Pyruvate oxidation, pyruvate => acetyl-CoA (module M00307, complete in this genome):
1) Pyruvate + Thiamin diphosphate => 2-(alpha-Hydroxyethyl)thiamine diphosphate. Pyruvate + Thiamin diphosphate <=> 2-(alpha-Hydroxyethyl)thiamine diphosphate + CO2 (R00014, EC 1.2.4.1, 2.2.1.6). Catalysed by pyruvate dehydrogenase E1 component subunit alpha: AA650_21335; pyruvate dehydrogenase E1 component subunit beta: AA650_19640; acetolactate synthase I/II/III large subunit: AA650_01475, AA650_06135; acetolactate synthase I/III small subunit: AA650_00200.
2) 2-(alpha-Hydroxyethyl)thiamine diphosphate + Enzyme N6-(lipoyl)lysine <=> [Dihydrolipoyllysine-residue acetyltransferase] S-acetyldihydrolipoyllysine + Thiamin diphosphate (R03270, EC 1.2.4.1). Catalysed by pyruvate dehydrogenase E1 component subunit alpha: AA650_21335; pyruvate dehydrogenase E1 component subunit beta: AA650_19640.
3) [Dihydrolipoyllysine-residue acetyltransferase] S-acetyldihydrolipoyllysine => Acetyl-CoA + Enzyme N6-(dihydrolipoyl)lysine. Acetyl-CoA + Enzyme N6-(dihydrolipoyl)lysine <=> CoA + [Dihydrolipoyllysine-residue acetyltransferase] S-acetyldihydrolipoyllysine (R02569, EC 2.3.1.12). Catalysed by pyruvate dehydrogenase E2 component (dihydrolipoyllysine-residue acetyltransferase): AA650_02345.
Alternative to steps 1-3: Pyruvate => Acetyl-CoA. Pyruvate + CoA + NAD+ <=> Acetyl-CoA + CO2 + NADH + H+ (R00209, EC 1.2.1.104). Catalysed by pyruvate dehydrogenase E1 component subunit alpha: AA650_21335; pyruvate dehydrogenase E1 component subunit beta: AA650_19640; dihydrolipoyl dehydrogenase: AA650_10200; pyruvate dehydrogenase E2 component (dihydrolipoyllysine-residue acetyltransferase): AA650_02345. Alternatively: 2 Reduced ferredoxin + Acetyl-CoA + CO2 + 2 H+ <=> 2 Oxidized ferredoxin + Pyruvate + CoA (R01196, EC 1.2.7.1). Catalysed by pyruvate-ferredoxin/flavodoxin oxidoreductase: AA650_01565, AA650_10820. Alternatively: Pyruvate + CoA + Oxidized flavodoxin <=> Acetyl-CoA + CO2 + Reduced flavodoxin (R10866, EC 1.2.8.1). Catalysed by pyruvate-ferredoxin/flavodoxin oxidoreductase: AA650_01565, AA650_10820.
4) Enzyme N6-(dihydrolipoyl)lysine => Enzyme N6-(lipoyl)lysine. Enzyme N6-(dihydrolipoyl)lysine + NAD+ <=> Enzyme N6-(lipoyl)lysine + NADH + H+ (R07618, EC 1.8.1.4). Catalysed by dihydrolipoyl dehydrogenase: AA650_10200.

Valine/isoleucine biosynthesis, pyruvate => valine / 2-oxobutanoate => isoleucine (module M00019, partly present):
1) Pyruvate => (S)-2-Acetolactate. (S)-2-Acetolactate + CO2 <=> 2 Pyruvate (R00226, EC 2.2.1.6). Catalysed by acetolactate synthase I/II/III large subunit: AA650_01475, AA650_06135; acetolactate synthase I/III small subunit: AA650_00200.
2) (S)-2-Acetolactate <=> 3-Hydroxy-3-methyl-2-oxobutanoic acid (R05071, EC 1.1.1.86). Catalysed by ketol-acid reductoisomerase: AA650_00415.
3) 3-Hydroxy-3-methyl-2-oxobutanoic acid => (R)-2,3-Dihydroxy-3-methylbutanoate. (R)-2,3-Dihydroxy-3-methylbutanoate + NADP+ <=> 3-Hydroxy-3-methyl-2-oxobutanoic acid + NADPH + H+ (R04440, EC 1.1.1.86). Catalysed by ketol-acid reductoisomerase: AA650_00415.
Alternative to steps 2-3: (S)-2-Acetolactate => (R)-2,3-Dihydroxy-3-methylbutanoate. (R)-2,3-Dihydroxy-3-methylbutanoate + NADP+ <=> (S)-2-Acetolactate + NADPH + H+ (R04439, EC 1.1.1.86). Catalysed by ketol-acid reductoisomerase: AA650_00415.
4) (R)-2,3-Dihydroxy-3-methylbutanoate => 3-Methyl-2-oxobutanoic acid. (R)-2,3-Dihydroxy-3-methylbutanoate <=> 3-Methyl-2-oxobutanoic acid + H2O (R04441, EC 4.2.1.9). Catalysed by dihydroxy-acid dehydratase: AA650_09580.
5) 3-Methyl-2-oxobutanoic acid <=> L-Valine. Reaction R01214. No gene is listed for this step.
6) New starting compound: 2-Oxobutanoate => (S)-2-Aceto-2-hydroxybutanoate. Pyruvate + 2-Oxobutanoate <=> (S)-2-Aceto-2-hydroxybutanoate + CO2 (R08648, EC 2.2.1.6). Catalysed by acetolactate synthase I/II/III large subunit: AA650_01475, AA650_06135; acetolactate synthase I/III small subunit: AA650_00200.
7) (S)-2-Aceto-2-hydroxybutanoate <=> (R)-3-Hydroxy-3-methyl-2-oxopentanoate (R05069, EC 1.1.1.86). Catalysed by ketol-acid reductoisomerase: AA650_00415.
8) (R)-3-Hydroxy-3-methyl-2-oxopentanoate => (R)-2,3-Dihydroxy-3-methylpentanoate. (R)-2,3-Dihydroxy-3-methylpentanoate + NADP+ <=> (R)-3-Hydroxy-3-methyl-2-oxopentanoate + NADPH + H+ (R05068, EC 1.1.1.86). Catalysed by ketol-acid reductoisomerase: AA650_00415.
9) (R)-2,3-Dihydroxy-3-methylpentanoate => (S)-3-Methyl-2-oxopentanoic acid. (R)-2,3-Dihydroxy-3-methylpentanoate <=> (S)-3-Methyl-2-oxopentanoic acid + H2O (R05070, EC 4.2.1.9). Catalysed by dihydroxy-acid dehydratase: AA650_09580.
10) (S)-3-Methyl-2-oxopentanoic acid <=> L-Isoleucine. Reaction R02199. No gene is listed for this step.

Isoleucine biosynthesis, pyruvate => 2-oxobutanoate (module M00535, partly present):
1) Pyruvate => (R)-2-Methylmalate. Reaction R07399. No gene is listed for this step.
2) (R)-2-Methylmalate => 2-Methylmaleate. (R)-2-Methylmalate <=> 2-Methylmaleate + H2O (R03896, EC 4.2.1.35). Catalysed by 3-isopropylmalate/(R)-2-methylmalate dehydratase large subunit: AA650_03505; 3-isopropylmalate/(R)-2-methylmalate dehydratase small subunit: AA650_03510.
3) 2-Methylmaleate => D-erythro-3-Methylmalate. 2-Methylmaleate + H2O <=> D-erythro-3-Methylmalate (R03898, EC 4.2.1.35). Catalysed by 3-isopropylmalate/(R)-2-methylmalate dehydratase large subunit: AA650_03505; 3-isopropylmalate/(R)-2-methylmalate dehydratase small subunit: AA650_03510.
4) D-erythro-3-Methylmalate => 2-Oxobutanoate. 2-Oxobutanoate + CO2 + NADH + H+ <=> D-erythro-3-Methylmalate + NAD+ (R00994, EC 1.1.1.85). Catalysed by 3-isopropylmalate dehydrogenase: AA650_06185.

Further reactions:
L-Aspartate => 4-Phospho-L-aspartate. ATP + L-Aspartate <=> ADP + 4-Phospho-L-aspartate (R00480, EC 2.7.2.4). Catalysed by aspartate kinase: AA650_04595.
4-Phospho-L-aspartate => L-Aspartate 4-semialdehyde. L-Aspartate 4-semialdehyde + Orthophosphate + NADP+ <=> 4-Phospho-L-aspartate + NADPH + H+ (R02291, EC 1.2.1.11). Catalysed by aspartate-semialdehyde dehydrogenase: AA650_22375.
Links 2-Oxoglutarate + L-Phenylalanine and L-Glutamate + Phenylpyruvate. L-Phenylalanine + 2-Oxoglutarate <=> Phenylpyruvate + L-Glutamate (R00694, EC 2.6.1.1). Catalysed by aspartate aminotransferase: AA650_14160.
Links 2-Oxoglutarate + L-Tyrosine and L-Glutamate + 3-(4-Hydroxyphenyl)pyruvate. L-Tyrosine + 2-Oxoglutarate <=> 3-(4-Hydroxyphenyl)pyruvate + L-Glutamate (R00734, EC 2.6.1.1). Catalysed by aspartate aminotransferase: AA650_14160.
2-Oxoglutarate => Succinyl-CoA. 2-Oxoglutarate + CoA + NAD+ <=> Succinyl-CoA + CO2 + NADH + H+ (R08549, EC 1.2.1.105). Catalysed by dihydrolipoyl dehydrogenase: AA650_10200.
2-Oxoadipate => Glutaryl-CoA. 2-Oxoadipate + CoA + NAD+ <=> Glutaryl-CoA + CO2 + NADH + H+ (R01933, EC 1.2.1.-). Catalysed by dihydrolipoyl dehydrogenase: AA650_10200.
3-Methyl-2-oxobutanoic acid => 2-Methylpropanoyl-CoA. 3-Methyl-2-oxobutanoic acid + CoA + NAD+ <=> 2-Methylpropanoyl-CoA + CO2 + NADH + H+ (R01210, EC 1.2.1.25). Catalysed by dihydrolipoyl dehydrogenase: AA650_10200.
(S)-3-Methyl-2-oxopentanoic acid => (S)-2-Methylbutanoyl-CoA. (S)-3-Methyl-2-oxopentanoic acid + CoA + NAD+ <=> (S)-2-Methylbutanoyl-CoA + CO2 + NADH + H+ (R03171, EC 1.2.1.25). Catalysed by dihydrolipoyl dehydrogenase: AA650_10200.
Oxaloacetate <=> L-Aspartate. L-Aspartate + 2-Oxoglutarate <=> Oxaloacetate + L-Glutamate (R00355, EC 2.6.1.1). Catalysed by aspartate aminotransferase: AA650_14160.
alpha-Isopropylmalate => (2R,3S)-3-Isopropylmalate. (2R,3S)-3-Isopropylmalate <=> alpha-Isopropylmalate (R10170, EC 4.2.1.33). Catalysed by 3-isopropylmalate/(R)-2-methylmalate dehydratase large subunit: AA650_03505; 3-isopropylmalate/(R)-2-methylmalate dehydratase small subunit: AA650_03510.
(2R,3S)-3-Isopropylmalate => 4-Methyl-2-oxopentanoate. (2R,3S)-3-Isopropylmalate + NAD+ <=> 4-Methyl-2-oxopentanoate + CO2 + NADH + H+ (R10052, EC 1.1.1.85). Catalysed by 3-isopropylmalate dehydrogenase: AA650_06185.
4-Methyl-2-oxopentanoate => 3-Methylbutanoyl-CoA. 4-Methyl-2-oxopentanoate + CoA + NAD+ <=> 3-Methylbutanoyl-CoA + CO2 + NADH + H+ (R01651, EC 1.2.1.25). Catalysed by dihydrolipoyl dehydrogenase: AA650_10200.
L-Alanine <=> Pyruvate. L-Alanine + Glyoxylate <=> Pyruvate + Glycine (R00369, EC 2.6.1.44). Catalysed by alanine-glyoxylate transaminase / serine-glyoxylate transaminase / serine-pyruvate transaminase: AA650_13945.
2-(2'-Methylthio)ethylmalic acid <=> 3-(2'-Methylthio)ethylmalic acid (R08620, EC 4.2.1.170). Catalysed by 3-isopropylmalate/(R)-2-methylmalate dehydratase large subunit: AA650_03505.
2-(3'-Methylthio)propylmalic acid <=> 3-(3'-Methylthio)propylmalic acid (R08624, EC 4.2.1.170). Catalysed by 3-isopropylmalate/(R)-2-methylmalate dehydratase large subunit: AA650_03505.
2-(4'-Methylthio)butylmalic acid <=> 3-(4'-Methylthio)butylmalic acid (R08628, EC 4.2.1.170). Catalysed by 3-isopropylmalate/(R)-2-methylmalate dehydratase large subunit: AA650_03505.
2-(5'-Methylthio)pentylmalic acid <=> 3-(5'-Methylthio)pentylmalic acid (R08634, EC 4.2.1.170). Catalysed by 3-isopropylmalate/(R)-2-methylmalate dehydratase large subunit: AA650_03505.
2-(6'-Methylthio)hexylmalic acid <=> 3-(6'-Methylthio)hexylmalic acid (R08641, EC 4.2.1.170). Catalysed by 3-isopropylmalate/(R)-2-methylmalate dehydratase large subunit: AA650_03505.
2-(7'-Methylthio)heptylmalic acid <=> 3-(7'-Methylthio)heptylmalic acid (R08645, EC 4.2.1.170). Catalysed by 3-isopropylmalate/(R)-2-methylmalate dehydratase large subunit: AA650_03505.

Modules complete in this genome:
Ornithine biosynthesis, glutamate => ornithine (M00028)
Citrate cycle, first carbon oxidation, oxaloacetate => 2-oxoglutarate (M00010)
Leucine biosynthesis, 2-oxoisovalerate => 2-oxoisocaproate (M00432)
Pyruvate oxidation, pyruvate => acetyl-CoA (M00307)
